A KEGG organism pathway
Organism: Winogradskyella sp. J14-2 (Prokaryotes > Bacteria > Bacteroidota > Winogradskyella)
The steps and any description are KEGG's general ones. This genome's genes are matched to them by orthology.

## Genes
* BWZ20_04785: peptidase M15 [K08641; EC 3.4.13.22]
* BWZ20_05375: D-alanine--D-alanine ligase A [K01921; EC 6.3.2.4]
* BWZ20_08800: alanine racemase [K01775; EC 5.1.1.1]
* BWZ20_11795: UDP-N-acetylmuramoyl-tripeptide--D-alanyl-D-alanine ligase [K01929; EC 6.3.2.10]
* BWZ20_06455: phospho-N-acetylmuramoyl-pentapeptide-transferase [K01000; EC 2.7.8.13]
* BWZ20_06440: undecaprenyldiphospho-muramoylpentapeptide beta-N-acetylglucosaminyltransferase [K02563; EC 2.4.1.227]
* BWZ20_14800: D-alanyl-D-alanine carboxypeptidase [K07260; EC 3.4.17.14]

The pathway described above: Vancomycin resistance - Winogradskyella sp. J14-2
KEGG pathway wij01502
Class: Human Diseases > Drug resistance: antimicrobial

Vancomycin (VCM) is a glycopeptide antibiotic agent that inhibits the synthesis of peptidolgycan in the production of bacterial cell walls. It is active in most Gram-positive bacteria and acts by binding to the D-Ala-D-Ala C-terminus of pentapeptide, thus blocking the addition of subunits to the peptidoglycan backbone. The resistance to VCM was first described among enterococci in the late 1980s in Europe. Subsequently, vancomycin-resistant enteococci (VRE) have been observed in many countries. The genes encoding resistance are carried on plasmids that can tranfer themselves from cell to cell and on tranponsons that can jump from plamids to the chromosome. Up to now, at least six resistance operon types are characterized, namely VanA, VanB, VanC, VanD, VanE and VanG. The VanA and VanB operons are detected on plasmids or in the chromosome, whereas the rest are found in the chromosome. In addition, Streptomyces, which is non-pathogenic, non-glycopeptide-producing actinomycete, also shows high-level resistance to VCM. In Streptomyces, novel genes (vanK and vanJ) are characterized with no counterparts found in the resistance clusters of pathogenic bacteria. The expression of vancomycin resistance pathway is induced by the VanS-VanR two component system, and D-Ala-D-Lac or D-Ala-D-Ser dipsipeptides are formed in place of D-Ala-D-Ala dipeptide. Thus, VCM cannot bind to pentadepsipeptide[D-Lac] or pentadepsipeptide[D-Ser]. The D-Ala-D-Lac variation shows high levels of resistance to VCM, especially in VanA type, wheras the D-Ala-D-Ser variation shows low levels of resistance. The modified pepidoglycan can interact with cross-linking enzymes (PBPs), thus cell wall is successfully formed.
